Gut microbiome atlas model msp_0475: Folate biosynthesis
Organism: Prevotella sp. CAG:891 (metagenomic species pangenome msp_0475)
14 reactions.
The model file names no subsystems; reactions are grouped by the subsystem or pathway that their identifiers have in BiGG, VMH, KEGG or MetaCyc, so a group may be only a fragment of its pathway.

1. GTP 7,8-8,9-dihydrolase (rxn00302), EC 3.5.4.16
   H2O + GTP → Formamidopyrimidine nucleoside triphosphate  (cytosol)

2. Formamidopyrimidine nucleoside triphosphate 7,8-8,9-dihydrolase (rxn03419), EC 3.5.4.16
   H2O + Formamidopyrimidine nucleoside triphosphate ⇌ Formate + H+ + 2,5-Diaminopyrimidine nucleoside triphosphate  (cytosol)

3. GTP 7,8-8,9-dihydrolase (rxn03421), EC 3.5.4.16, 6.-.-.-
   2,5-Diaminopyrimidine nucleoside triphosphate ⇌ 2,5-Diamino-6-(5'-triphosphoryl-3',4'-trihydroxy-2'-oxopentyl)- amino-4-oxopyrimidine  (cytosol)

4. 2-Amino-4-hydroxy-6-(erythro-1,2,3-trihydroxypropyl) (rxn03174), EC 3.5.4.16
   2,5-Diamino-6-(5'-triphosphoryl-3',4'-trihydroxy-2'-oxopentyl)- amino-4-oxopyrimidine → H2O + 7,8-Dihydroneopterin 3'-triphosphate  (cytosol)

5. 2-Amino-4-hydroxy-6-(erythro-1,2,3-trihydroxypropyl) (rxn02986), EC 4.2.3.12
   7,8-Dihydroneopterin 3'-triphosphate ⇌ H+ + Triphosphate + 6-Pyruvoyltetrahydropterin  (cytosol)

6. 2-Amino-4-hydroxy-6-(erythro-1,2,3-trihydroxypropyl) (rxn03167), EC 3.1.3.1
   3 H2O + 7,8-Dihydroneopterin 3'-triphosphate → 3 Phosphate + 3 H+ + Dihydroneopterin  (cytosol)

7. 2-Amino-4-hydroxy-6-(D-erythro-1,2,3-trihydroxypropyl)-7,8- (rxn02504), EC 4.1.2.25
   Dihydroneopterin ⇌ Glycolaldehyde + 6-hydroxymethyl dihydropterin  (cytosol)

8. 2-Amino-4-hydroxy-6-hydroxymethyl-7,8-dihydropteridine:4- (rxn02200), EC 2.5.1.15
   ABEE + 6-hydroxymethyl dihydropterin → H2O + Dihydropteroate  (cytosol)

9. 7,8-dihydropteroate:L-glutamate ligase (ADP-forming) (rxn01603), EC 6.3.2.12, 6.3.2.17
   ATP + L-Glutamate + Dihydropteroate → ADP + Phosphate + H+ + Dihydrofolate  (cytosol)

10. ATP:2-amino-4-hydroxy-6-hydroxymethyl-7,8-dihydropteridine (rxn02503), EC 2.7.6.3
   ATP + 6-hydroxymethyl dihydropterin → AMP + 2-Amino-4-hydroxy-6-hydroxymethyl-7-8-dihydropteridinediphosphate  (cytosol)

11. 2-Amino-4-hydroxy-6-hydroxymethyl-7,8-dihydropteridine- (rxn02201), EC 2.5.1.15
   ABEE + 2-Amino-4-hydroxy-6-hydroxymethyl-7-8-dihydropteridinediphosphate → PPi + Dihydropteroate  (cytosol)

12. chorismate:L-glutamine aminotransferase (rxn01257), EC 2.6.1.85
   L-Glutamine + Chorismate → L-Glutamate + ADC  (cytosol)

13. Tetrahydrofolate:L-glutamate gamma-ligase (ADP-forming) (rxn00689), EC 6.3.2.17
   ATP + L-Glutamate + Tetrahydrofolate → ADP + Phosphate + H+ + THF-L-glutamate  (cytosol)

14. 4-amino-4-deoxychorismate pyruvate-lyase (rxn03841), EC 4.1.3.38
   ADC → Pyruvate + H+ + ABEE  (cytosol)